AGORA2 Staphylococcus aureus subsp aureus HO 5096 0412: Nucleotide salvage pathway
Organism: Staphylococcus aureus subsp aureus HO 5096 0412
4 reactions and 4 genes.

1. Adenine Phosphoribosyltransferase, EC 2.4.2.7, 2.4.2.8
   Adenine + 5-Phospho-alpha-D-ribose 1-diphosphate -> AMP + Diphosphate  (cytosol)
   Genes: SAEMRSA15_RS08390

2. Guanine Phosphoribosyltransferase, EC 2.4.2.22, 2.4.2.7, 2.4.2.8
   Guanine + 5-Phospho-alpha-D-ribose 1-diphosphate -> GMP + Diphosphate  (cytosol)
   Genes: SAEMRSA15_RS02345

3. Hypoxanthine Phosphoribosyltransferase (Hypoxanthine), EC 2.4.2.8
   Hypoxanthine + 5-Phospho-alpha-D-ribose 1-diphosphate -> IMP + Diphosphate  (cytosol)
   Genes: SAEMRSA15_RS02345

4. uracil phosphoribosyltransferase, EC 2.4.2.9
   5-Phospho-alpha-D-ribose 1-diphosphate + uracil -> Diphosphate + UMP  (cytosol)
   Genes: (SAEMRSA15_RS11130 or SAEMRSA15_RS05555) and SAEMRSA15_RS05555